One subsystem of Enterococcus faecalis ATCC 29212 (maitevs/proyecto_redes), a genome-scale metabolic model of Enterococcus faecalis ATCC 29212: 6 reactions and 10 genes.
The model file names no subsystems; reactions are grouped by the subsystem or pathway that their identifiers have in BiGG, VMH, KEGG or MetaCyc, so a group may be only a fragment of its pathway.

- 2-Oxoglutarate + L-alanine <-> L-glutamate + Pyruvate in the cytosol. L-Alanine Transaminase (EC 2.6.1.2), encoded by 1201292.3.2495.peg.
- 2-Oxoglutarate + L-aspartate <-> L-glutamate + Oxaloacetate in the cytosol. Aspartate Transaminase (EC 2.6.1.1), encoded by 1201292.3.1129.peg or 1201292.3.1168.peg or 1201292.3.1225.peg or 1201292.3.2314.peg or 1201292.3.2315.peg or 1201292.3.2316.peg.
- H2O + N-acetyl-L-aspartate(2-) -> Acetate + L-aspartate in the cytosol. N-Acetyl-L-Aspartate Amidohydrolase (EC 3.5.1.14, 3.5.1.15), encoded by BQ6123_RS13360.
- L-alanine <-> D-alanine in the cytosol. Alanine Racemase (EC 5.1.1.1), encoded by 1201292.3.2207.peg.
- 2 D-alanine + ATP-energy -> ADP + D-Alanyl-D-alanine + H+ + phosphate in the cytosol. D-alanine--D-alanine ligase (EC 6.3.2.4), no gene assigned.
- L-asparagine + H2O -> L-aspartate + Ammonium in the cytosol. L-Asparagine Amidohydrolase / Cyanoamino Acid Metabolism / Nitrogen Metabolism Ec:3.5.1.1 Ec:3.5.1.38, encoded by 1201292.3.32_15.peg.

Subsystem: Alanine and Aspartate Metabolism